6-hydroxymethyl-dihydropterin diphosphate biosynthesis II (Methanocaldococcus) in Paenibacillus chondroitinus
Subsystem of 59842.0 (lanl/friendlyNets), a genome-scale metabolic model of Paenibacillus chondroitinus. It holds 3 reactions.
The model file names no subsystems; reactions are grouped by the subsystem or pathway that their identifiers have in BiGG, VMH, KEGG or MetaCyc, so a group may be only a fragment of its pathway.

- H2O + GTP → PPi + Formate + 2 H+ + (4R)-4-[(S)-(2-amino-4-oxo-3,4,7,8-tetrahydropteridin-6-yl)(hydroxy)methyl]-1,3,2-dioxaphospholan-2-olate 2-oxide in the cytosol. GTP cyclohydrolase IV (EC 3.5.4.39), no gene assigned.
- (4R)-4-[(S)-(2-amino-4-oxo-3,4,7,8-tetrahydropteridin-6-yl)(hydroxy)methyl]-1,3,2-dioxaphospholan-2-olate 2-oxide + H2O → (1S,2R)-1-(2-amino-4-oxo-3,4,7,8-tetrahydropteridin-6-yl)-1,3-dihydroxypropan-2-yl phosphate + H+ in the cytosol. 7,8-dihydroneopterin 2',3'-cyclic phosphate 2'-phosphodiesterase, no gene assigned.
- H2O + (1S,2R)-1-(2-amino-4-oxo-3,4,7,8-tetrahydropteridin-6-yl)-1,3-dihydroxypropan-2-yl phosphate → Phosphate + Dihydroneopterin in the cytosol. RXN-12358 (EC 3.6.1.-), no gene assigned.